One subsystem of KBase model GCF_000024285.1, a genome-scale metabolic model of Alicyclobacillus acidocaldarius subsp. acidocaldarius DSM 446: 3 reactions and 2 genes.
The model file names no subsystems; reactions are grouped by the subsystem or pathway that their identifiers have in BiGG, VMH, KEGG or MetaCyc, so a group may be only a fragment of its pathway.

1. 1D-myo-Inositol 1-phosphate phosphohydrolase, EC 3.1.3.25
   H2O + Inositol 1-phosphate → Phosphate + L-Inositol  (cytosol)
   Genes: AACI_RS04965
   KEGG R01185

2. 5-Deoxy-glucuranate isomerase, EC 5.3.1.-
   5-Deoxy glucuronic acid ⇌ DKH  (cytosol)
   Genes: AACI_RS07755
   KEGG R08503

3. 1D-myo-Inositol 4-phosphate phosphohydrolase, EC 3.1.3.25
   H2O + Inositol 4-phosphate → Phosphate + L-Inositol  (cytosol)
   Genes: AACI_RS04965
   KEGG R01186

Genes: AACI_RS04965, AACI_RS07755

Subsystem: Inositol phosphate metabolism